One subsystem of 100176.0 (lanl/friendlyNets), a genome-scale metabolic model of Papillibacter cinnamivorans: 7 reactions and 5 genes.
The model file names no subsystems; reactions are grouped by the subsystem or pathway that their identifiers have in BiGG, VMH, KEGG or MetaCyc, so a group may be only a fragment of its pathway.

1. ATP:alpha-D-glucose-1-phosphate adenylyltransferase, EC 2.7.7.27
   ATP + Glucose-1-phosphate -> ADPglucose + PPi  (cytosol)
   Genes: SMC55816.1 and SMC55821.1

2. CTP:alpha-D-glucose-1-phosphate cytidylyltransferase, EC 2.7.7.33
   CTP + Glucose-1-phosphate -> CDP-glucose + PPi  (cytosol)
   Genes: SMC83302.1

3. Maltodextrin glucosidase (maltotriose), EC 2.4.1.8, 3.2.1.20
   H2O + Amylotriose -> D-Glucose + Maltose  (cytosol)

4. Amylomaltase (maltotetraose), EC 2.4.1.25, 2.4.1.8, 3.2.1.20
   Maltose + Maltotetraose <-> D-Glucose + Maltopentaose  (cytosol)
   Genes: SMC81945.1

5. Maltose:phosphate 1-beta-D-glucosyltransferase, EC 2.4.1.8
   Phosphate + Maltose <-> beta-D-Glucose 1-phosphate + D-Glucose  (cytosol)
   Genes: SMC55831.1

6. Amylomaltase (maltopentaose), EC 2.4.1.25, 2.4.1.8, 3.2.1.20
   Maltose + Maltopentaose <-> Maltohexaose + D-Glucose  (cytosol)
   Genes: SMC81945.1

7. Amylomaltase (maltotriose), EC 2.4.1.25, 2.4.1.8, 3.2.1.20
   Amylotriose + Maltose <-> D-Glucose + Maltotetraose  (cytosol)
   Genes: SMC81945.1

Subsystem: Starch and sucrose metabolism